lane121s003978_shovill (franciscozorrilla/soil_auxo), a genome-scale metabolic model of an organism or community that the file does not name: subsystems with one or two reactions
The model file names no subsystems; reactions are grouped by the subsystem or pathway that their identifiers have in BiGG, VMH, KEGG or MetaCyc, so a group may be only a fragment of its pathway.

Ubiquinone and other terpenoid-quinone biosynthesis
1. 2 succinyl 6 hydroxy 2 4 cyclohexadiene 1 carboxylate synthase, EC 2.2.1.9, 2.5.1.64, 4.1.1.71, 4.1.3.-, 4.2.99.20
   2-Oxoglutarate + H+ + Isochorismate <=> 2-Succinyl-6-hydroxy-2,4-cyclohexadiene-1-carboxylate + CO2 + Pyruvate  (cytosol)
   Genes: contig00016_94

Complex Alcohol Metabolism
1. 3 Methyl 2 oxopentanoate decarboxylase, EC 4.1.1.72
   (S)-3-Methyl-2-oxopentanoate + H+ => 2 methylbutyraldehyde + CO2  (cytosol)
   Genes: contig00002_225

Benzoate degradation
1. 3-oxoadipyl-CoA thiolase, EC 2.3.1.16, 2.3.1.174
   Coenzyme A + 3-Oxoadipyl-CoA => Acetyl-CoA + Succinyl-CoA  (cytosol)
   Genes: contig00001_659

Alternate Carbon, Butanediol Metabolism
1. Acetoin dehydrogenase
   R Acetoin + Coenzyme A + Nicotinamide adenine dinucleotide => Acetaldehyde + Acetyl-CoA + H+ + Nicotinamide adenine dinucleotide - reduced  (cytosol)
   Genes: contig00005_224 and contig00005_225 and contig00005_226

Nucleotides
1. ADPglucose diphosphatase, EC 3.6.1.13, 3.6.1.21, 3.6.1.9
   ADPglucose + H2O => AMP + D-Glucose 1-phosphate + 2 H+  (cytosol)
2. Sulfate adenylyltransferase, EC 2.7.7.4
   ATP + H+ + Sulfate => Adenosine 5'-phosphosulfate + Diphosphate  (cytosol)
   Genes: contig00024_33

Purine metabolism (De novo)
1. Phosphoribosylaminoimidazole carboxylase  ATP dependent
   5-amino-1-(5-phospho-D-ribosyl)imidazole + ATP + CO2 + H2O => 5-amino-1-(5-phospho-D-ribosyl)imidazole-4-carboxylate + ADP + 2 H+ + Phosphate  (cytosol)
   Genes: contig00008_186 and contig00008_187

Redox Metabolism
1. Aldehyde dehydrogenase  formaldehyde  NAD, EC 1.2.1.46
   Formaldehyde + H2O + Nicotinamide adenine dinucleotide => Formate + 2 H+ + Nicotinamide adenine dinucleotide - reduced  (cytosol)
   Genes: contig00001_174

Lysine degradation
1. ALDH_1
   H2O + (S)-Methylmalonate semialdehyde + Nicotinamide adenine dinucleotide <=> 2 H+ + Methylmalonate + Nicotinamide adenine dinucleotide - reduced  (cytosol)
2. GCDH
   Glutaryl-CoA mitochondria <=> Crotonoyl-CoA + CO2 + H+  (cytosol)

Phenylalanine, tyrosine and tryptophan biosynthesis
1. Anthranilate synthase 2, EC 4.1.3.27
   Chorismate + Ammonium => Anthranilate + H2O + H+ + Pyruvate  (cytosol)
   Genes: contig00003_361 and contig00003_362

Sulfur metabolism
1. Adenosine 5'-phosphosulfate reductase;, EC 1.8.4.10
   Adenosine 5'-phosphosulfate + Reduced thioredoxin => AMP + 2 H+ + Sulfite + Oxidized thioredoxin  (cytosol)
   Genes: contig00024_32
2. Thiosulfate Reductase, EC 2.8.1.3
   Oxidized glutathione + Hydrogen sulfide + Sulfite => 2 Reduced glutathione + Thiosulfate  (cytosol)

ATP-driven transport
1. L-arginine transport via ABC system, EC 3.6.3.21
   L-Arginine [extracellular space] + ATP [cytosol] + H2O [cytosol] => ADP [cytosol] + L-Arginine [cytosol] + H+ [cytosol] + Phosphate [cytosol]
   Genes: contig00001_788 and contig00001_789 and contig00001_790
2. L-threonine transport via ABC system
   ATP [cytosol] + H2O [cytosol] + L-Threonine [extracellular space] => ADP [cytosol] + H+ [cytosol] + Phosphate [cytosol] + L-Threonine [cytosol]
   Genes: contig00009_150 and contig00009_151 and contig00009_152

Glycine, serine and threonine metabolism
1. Betaine-aldehyde dehydrogenase, EC 1.2.1.8
   Betaine aldehyde + H2O + Nicotinamide adenine dinucleotide => Glycine betaine + 2 H+ + Nicotinamide adenine dinucleotide - reduced  (cytosol)
   Genes: contig00018_82
2. Glycine-cleavage complex, EC 1.4.4.2
   Glycine + H+ + Lipoylprotein S2X => S Aminomethyldihydrolipoylprotein CH6NS2X + CO2  (cytosol)
   Genes: contig00001_860

Transport of unknown mechanism
1. Release of biotin across the basolatral membrane
   Biotin [cytosol] <=> Biotin [extracellular space]
2. HAMt
   Hydroxylamine [extracellular space] => Hydroxylamine [cytosol]

Aromatic Compound degradation
1. Benzaldehyde dehydrogenase, EC 1.2.1.28, 1.2.1.29
   Benzaldehyde + H2O + Nicotinamide adenine dinucleotide <=> Benzoate + 2 H+ + Nicotinamide adenine dinucleotide - reduced  (cytosol)
   Genes: contig00006_171
2. 4-hydroxybenzaldehyde dehydrogenase, EC 1.2.1.28, 1.2.1.64
   4-Hydroxybenzaldehyde + H2O + Nicotinamide adenine dinucleotide <=> 4-Hydroxybenzoate + 2 H+ + Nicotinamide adenine dinucleotide - reduced  (cytosol)
   Genes: contig00006_171

ROS Detoxification
1. Catalase, EC 1.11.1.21, 1.11.1.6
   2 Hydrogen peroxide => 2 H2O + O2  (cytosol)
   Genes: contig00003_276 or contig00016_8
2. Superoxide dismutase, EC 1.15.1.1
   2 H+ + 2 Superoxide anion => Hydrogen peroxide + O2  (cytosol)
   Genes: contig00015_7 or (contig00004_364 and contig00017_13)

Other function
1. Choline dehydrogenase  FAD dependent, EC 1.1.99.1
   Choline + Flavin adenine dinucleotide oxidized => Betaine aldehyde + Flavin adenine dinucleotide reduced  (cytosol)

Other Amino Acid Metabolism
1. D amino acid oxidase, EC 1.4.3.19, 1.4.3.3
   D-Alanine + H2O + O2 => Hydrogen peroxide + Ammonium + Pyruvate  (cytosol)
   Genes: contig00014_10

Folate biosynthesis
1. Dihydroneopterin aldolase
   Dihydroneopterin => 2 Amino 4 hydroxy 6 hydroxymethyl 7 8 dihydropteridine + Glycolaldehyde  (cytosol)
   Genes: contig00026_46
2. Dihydropteroate synthase
   2 Amino 4 hydroxy 6 hydroxymethyl 7 8 dihydropteridine + 4-Aminobenzoate => Dihydropteroate + H2O  (cytosol)
   Genes: contig00026_45

Phenylacetyl-CoA pathway
1. 1,2-Dihydroxy-1,2-dihydrophenylacetyl-CoA Hydratase/Isomerase/Ketothiolase complex
   1,2-Dihydroxy-1,2-dihydrophenylacetyl-CoA + Coenzyme A + 2 H2O => (3S)-3-Hydroxyadipyl-CoA + Acetyl-CoA + Hydrogen + H+  (cytosol)
   Genes: contig00007_63 and contig00018_35

Riboflavin metabolism
1. GTP cyclohydrolase II
   GTP + 3 H2O => 2 5 Diamino 6 hydroxy 4 5 phosphoribosylamino pyrimidine + Formate + 2 H+ + Diphosphate  (cytosol)
   Genes: contig00001_752
2. Diaminohydroxyphosphoribosylaminopyrimidine deaminase
   2 5 Diamino 6 hydroxy 4 5 phosphoribosylamino pyrimidine + H2O + H+ => 5-Amino-6-(5'-phosphoribosylamino)uracil + Ammonium  (cytosol)
   Genes: contig00001_750

Alternate Carbon, Ascorbate and Aldarate Metabolism
1. 2 5 diketo D gluconate reductase
   2,5-diketo-D-gluconate + H+ + Nicotinamide adenine dinucleotide phosphate - reduced => 2-Dehydro-D-gluconate + Nicotinamide adenine dinucleotide phosphate  (cytosol)

Alternate Carbon and Nitrogen source, D Amino acids Metabolism
1. Cysteine racemase
   L-Cysteine <=> D-Cysteine  (cytosol)
2. Methionine racemase
   L-Methionine <=> D-Methionine  (cytosol)

Alternate Carbon and Nitrogen source, Amines and Polyamines Metabolism
1. Glycine betaine demethylase
   Glycine betaine + H2O + O2 => N,N-Dimethylglycine + Formaldehyde + Hydrogen peroxide  (cytosol)
2. Dimethylglycine dehydrogenase
   N,N-Dimethylglycine + H2O + Nicotinamide adenine dinucleotide <=> Formaldehyde + H+ + Nicotinamide adenine dinucleotide - reduced + Sarcosine  (cytosol)

Energy Metabolism
1. Menaquinone:FAD oxidoreductase
   Flavin adenine dinucleotide reduced + Menaquinone 8 => Flavin adenine dinucleotide oxidized + Menaquinol 8  (cytosol)
   Genes: contig00005_81 or (contig00005_80 and contig00023_14)

Fatty Acid Metabolism
1. FAO11
   ATP + 8 Coenzyme A + 6 Flavin adenine dinucleotide oxidized + 7 H2O + Hexadecenoate (n-C16:1) + 7 Nicotinamide adenine dinucleotide => 8 Acetyl-CoA + AMP + 6 Flavin adenine dinucleotide reduced + 7 H+ + 7 Nicotinamide adenine dinucleotide - reduced + Diphosphate  (cytosol)
2. PLCD
   H2O + Phosphatidyl 1D myo inositol => 1,2-Diacyl-sn-glycerol (dihexadecanoyl, n-C16:0) + H+ + 1D-myo-Inositol 1-phosphate  (cytosol)

Fructose and mannose metabolism
1. D Fructose 1 phosphate D glyceraldehyde 3 phosphate lyase, EC 4.1.2.13
   D-Fructose 1-phosphate <=> Dihydroxyacetone phosphate + D-Glyceraldehyde  (cytosol)
   Genes: contig00007_133 or contig00023_24

Methane metabolism
1. Formate dehydrogenase, EC 1.2.1.2
   Formate + Nicotinamide adenine dinucleotide => CO2 + Nicotinamide adenine dinucleotide - reduced  (cytosol)
   Genes: contig00004_177 or (contig00004_177 and contig00004_180)

Phosphate and sulfur
1. FMN dependent monooxygenase  hexanesulfonate
   Flavin mononucleotide reduced C17H21N4O9P + Hexanesulfonate + O2 => FMN C17H19N4O9P + H2O + H+ + Hexanal + Sulfite  (cytosol)
2. FMN dependent monooxygenase  taurine
   Flavin mononucleotide reduced C17H21N4O9P + O2 + Taurine => Aminoacetaldehyde C2H5NO + FMN C17H19N4O9P + H2O + H+ + Sulfite  (cytosol)

Iron uptake and metabolism
1. Ferripyoverdine complex formation  P putida KT2440 specific
   Iron (Fe3+) + Pyoverdine P putida specific <=> Ferrypyoverdine P putida KT2440 specific  (extracellular space)
   Genes: none (spontaneous)

PEP-dependent transporter
1. FUCpts
   L-fuculose [extracellular space] + Phosphoenolpyruvate [cytosol] => L-Fuculose 1-phosphate [cytosol] + Pyruvate [cytosol]
2. TGTpts
   Phosphoenolpyruvate [cytosol] + Tagatose [extracellular space] => Pyruvate [cytosol] + D-Tagatose 6-phosphate [cytosol]

Galactose metabolism
1. Galactose 1 phosphate uridylyltransferase, EC 2.7.7.10, 2.7.7.64
   Alpha-D-Galactose 1-phosphate + H+ + UTP <=> Diphosphate + UDPgalactose  (cytosol)
   Genes: contig00009_71

One carbon pool by folate
1. Glycine cleavage complex, EC 2.1.2.10
   S Aminomethyldihydrolipoylprotein CH6NS2X + 5,6,7,8-Tetrahydrofolate => Dihydrolipolprotein H2S2X + 5,10-Methylenetetrahydrofolate + Ammonium  (cytosol)
   Genes: contig00001_862

Glucan Metabolism
1. Glucan hydrolysis by beta-1,4- and beta-1,3 glucosidase
   Beta-1,3/1,4-glucan (Barley, n=4, Glc beta1->3,4 Glc) + 3 H2O => 4 D-Glucose  (cytosol)
   Genes: contig00020_40
2. Glucan hydrolysis by beta-1,4- and beta-1,3 glucosidase
   Beta-1,3/1,4-glucan (Barley, n=6, Glc beta1->3,4 Glc) + 5 H2O => 6 D-Glucose  (cytosol)
   Genes: contig00020_40

Glutathione metabolism
1. Glutathione peroxidase, EC 1.11.1.9
   2 Reduced glutathione + Hydrogen peroxide => Oxidized glutathione + 2 H2O  (extracellular space)
   Genes: contig00006_54

Nitrite metabolism
1. Hydroxylamine reductase, EC 1.7.1.10, 1.7.99.1
   2 H+ + Hydroxylamine + Nicotinamide adenine dinucleotide - reduced <=> H2O + Nicotinamide adenine dinucleotide + Ammonium  (cytosol)
   Genes: contig00001_78

Cholesterol metabolism
1. Hydroxymethylglutaryl CoA synthase, EC 2.3.3.10
   Acetoacetyl-CoA + Acetyl-CoA + H2O => Coenzyme A + H+ + Hydroxymethylglutaryl CoA  (cytosol)

Terpenoid backbone biosynthesis
1. Hydroxymethylglutaryl-CoA lyase, EC 4.1.3.4
   Hydroxymethylglutaryl CoA => Acetoacetate + Acetyl-CoA  (cytosol)
   Genes: contig00002_317

Central Metabolism
1. Inositol 2-dehydrogenase, EC 1.1.1.18
   Myo-Inositol + Nicotinamide adenine dinucleotide => 2-Inosose + H+ + Nicotinamide adenine dinucleotide - reduced  (cytosol)
   Genes: contig00005_232
2. 3-oxoacid CoA-transferase (Succinyl-CoA: acetoacetate), EC 2.8.3.5
   Acetoacetate + Succinyl-CoA <=> Acetoacetyl-CoA + Succinate  (cytosol)
   Genes: contig00006_177

Fatty acid elongation
1. B-ketoacyl synthetase (palmitate, n-C16:0), EC 2.3.1.41, 2.3.1.85
   Acetyl-CoA + 20 H+ + 7 Malonyl CoA + 14 Nicotinamide adenine dinucleotide phosphate - reduced => 7 CO2 + 8 Coenzyme A + 6 H2O + Hexadecanoate (n-C16:0) + 14 Nicotinamide adenine dinucleotide phosphate  (cytosol)
   Genes: (contig00001_483 and contig00001_484 and contig00003_309 and contig00022_34) or (contig00001_483 and contig00001_484 and contig00003_309 and contig00003_344 and contig00007_199)

Laminarine Metabolism
1. Laminaribiase
   H2O + Laminaribiose => 2 D-Glucose  (cytosol)
   Genes: contig00020_40

Alternate Carbon
1. Manose epimerase
   D-Mannose <=> D-Glucose  (cytosol)

1 2 Propanediol Catabolism
1. Methylmalonate-semialdehyde dehydrogenase (propanol), EC 1.2.1.87
   Coenzyme A + Nicotinamide adenine dinucleotide + Propanal => H+ + Nicotinamide adenine dinucleotide - reduced + Propanoyl-CoA  (cytosol)
   Genes: contig00006_223

Inositol Metabolism
1. Methylmalonate-semialdehyde dehydrogenase (malonic semialdehyde), EC 1.2.1.18, 1.2.1.27
   Coenzyme A + Malonate semialdehyde + Nicotinamide adenine dinucleotide => Acetyl-CoA + CO2 + Nicotinamide adenine dinucleotide - reduced  (cytosol)
   Genes: contig00006_223

Nicotinate and nicotinamide metabolism
1. NAPRTase (rev), EC 2.4.2.11
   H+ + Nicotinate + 5-Phospho-alpha-D-ribose 1-diphosphate <=> Nicotinate D-ribonucleotide + Diphosphate  (cytosol)
   Genes: contig00010_117

Channel-type facilitator
1. Nitrite transport, extracellular
   Nitrite [cytosol] <=> Nitrite [extracellular space]
   Genes: contig00002_97

Biomass and maintenance functions
1. Nucleoside-triphosphatase (ATP), EC 3.6.1.15, 3.6.1.3, 3.6.1.5, 3.6.1.8, 3.6.3.1, 3.6.3.10, 3.6.3.11, 3.6.3.12, 3.6.3.14, 3.6.3.15, 3.6.3.16, 3.6.3.17, 3.6.3.18, 3.6.3.19, 3.6.3.2, 3.6.3.20, 3.6.3.21, 3.6.3.22, 3.6.3.23, 3.6.3.24, 3.6.3.25, 3.6.3.26, 3.6.3.27, 3.6.3.28, 3.6.3.29, 3.6.3.3, 3.6.3.30, 3.6.3.31, 3.6.3.32, 3.6.3.33, 3.6.3.34, 3.6.3.35, 3.6.3.36, 3.6.3.37, 3.6.3.38, 3.6.3.39, 3.6.3.4, 3.6.3.40, 3.6.3.41, 3.6.3.42, 3.6.3.43, 3.6.3.44, 3.6.3.46, 3.6.3.47, 3.6.3.48, 3.6.3.49, 3.6.3.5, 3.6.3.50, 3.6.3.51, 3.6.3.52, 3.6.3.53, 3.6.3.54, 3.6.3.6, 3.6.3.7, 3.6.3.8, 3.6.3.9, 3.6.4.1, 3.6.4.10, 3.6.4.11, 3.6.4.12, 3.6.4.13, 3.6.4.2, 3.6.4.3, 3.6.4.4, 3.6.4.5, 3.6.4.6, 3.6.4.7, 3.6.4.8, 3.6.4.9
   ATP + H2O => ADP + H+ + Phosphate  (cytosol)
   Genes: contig00001_493 or contig00015_44
2. ATP maintenance requirement, EC 3.6.1.15, 3.6.1.3, 3.6.1.5
   ATP + H2O => ADP + H+ + Phosphate  (cytosol)

Photorespiration/Glyoxylate Degredation
1. Oxalate decarboxylase, EC 4.1.1.2
   H+ + Oxalate => CO2 + Formate  (cytosol)
   Genes: contig00004_132

TCA cycle
1. Pyruvate carboxylase, EC 6.4.1.1
   ATP + Bicarbonate + Pyruvate => ADP + H+ + Oxaloacetate + Phosphate  (cytosol)
   Genes: contig00001_579 or contig00002_318 or contig00002_319

Glycolysis
1. PDH2
   Coenzyme A + FMN C17H19N4O9P + H+ + Pyruvate => Acetyl-CoA + CO2 + Reduced FMN  (cytosol)

Phenylalanine metabolism
1. Phenylacetyl-CoA oxygenase/reductase
   Hydrogen + O2 + Phenylacetyl-CoA => 1,2-Dihydroxy-1,2-dihydrophenylacetyl-CoA  (cytosol)

NAD Metabolism
1. Purine nucleoside phosphorylase, EC 2.4.2.1
   Phosphate + N Ribosylnicotinamide <=> H+ + Nicotinamide + Alpha-D-Ribose 1-phosphate  (cytosol)
   Genes: contig00001_726 or contig00004_369

Vitamins and Cofactor Biosynthesis
1. Phosphopantothenate-cysteine ligase, EC 6.3.2.5
   D-4'-Phosphopantothenate + CTP + L-Cysteine => N-((R)-4-Phosphopantothenoyl)-L-cysteine + CDP + H+ + Phosphate  (cytosol)
   Genes: contig00001_501

Aromatic Compounds Degradation, Phenylacetyl CoA Catabolom
1. Phenylpyruvate decarboxylase, EC 4.1.1.-, 4.1.1.43
   H+ + Phenylpyruvate => CO2 + Phenylacetaldehyde  (cytosol)
   Genes: contig00002_225

Cofactor and Prosthetic Group Metabolism
1. Pyridoxal kinase
   ATP + Pyridoxal => ADP + Pyridoxal 5'-phosphate + H+  (cytosol)
2. Hydrogen peroxide reductase (thioredoxin), EC 1.11.1.15, 1.11.1.16
   Hydrogen peroxide + Reduced thioredoxin => 2 H2O + Oxidized thioredoxin  (cytosol)
   Genes: contig00008_3 or (contig00001_223 and contig00008_3) or (contig00005_254 and contig00008_128) or (contig00006_192 and contig00008_128) or (contig00008_3 and contig00017_93)

Glycogen and sucrose metabolism
1. Sucrose-phosphate phosphatase, EC 3.1.3.24
   H2O + Sucrose 6-phosphate => Phosphate + Sucrose  (cytosol)

Alanine, aspartate and glutamate metabolism
1. Serine-pyruvate aminotransferase, EC 2.6.1.51
   Pyruvate + L-Serine => L-Alanine + Hydroxypyruvate  (cytosol)
   Genes: contig00002_370

Oxidoreduction of electron transfer metabolites
1. Succinyl-coA reductase (NADPH), EC 1.2.1.76
   H+ + Nicotinamide adenine dinucleotide phosphate - reduced + Succinyl-CoA <=> Coenzyme A + Nicotinamide adenine dinucleotide phosphate + Succinic semialdehyde  (cytosol)
   Genes: contig00008_149

FUM transport
1. Succinate:fumarate antiporter
   Fumarate [extracellular space] + Succinate [cytosol] <=> Fumarate [cytosol] + Succinate [extracellular space]
   Genes: contig00008_96

Thiamine metabolism
1. Thiaminase, EC 3.5.99.2
   H2O + Thiamin => 4-Amino-5-hydroxymethyl-2-methylpyrimidine + 4-Methyl-5-(2-hydroxyethyl)-thiazole + H+  (cytosol)
   Genes: contig00002_148 or contig00014_5

Tryptophan metabolism
1. Tryptophan transaminase, EC 2.6.1.27
   2-Oxoglutarate + L-Tryptophan <=> L-Glutamate + Indolepyruvate  (cytosol)
   Genes: contig00001_388 or contig00002_270 or contig00007_36

Aminosugar metabolism
1. UDP-N-acetyl-D-glucosamine 2-epimerase (Hydrolysis), EC 3.2.1.183, 5.1.3.14, 5.1.3.7
   H2O + UDP-N-acetyl-D-glucosamine <=> N-Acetyl-D-mannosamine + H+ + UDP  (cytosol)
   Genes: contig00011_146